# Vancomycin resistance - Achromobacter xylosoxidans NBRC 15126 = ATCC 27061
KEGG pathway axn01502
Organism: Achromobacter xylosoxidans NBRC 15126 = ATCC 27061 (Prokaryotes > Bacteria > Betaproteobacteria > Achromobacter)
The steps and any description are KEGG's general ones. This genome's genes are matched to them by orthology.
Only part of this genome's gene assignments is listed here.
Class: Human Diseases > Drug resistance: antimicrobial

Genes:
AX27061_0813: Phospho-N-acetylmuramoyl-pentapeptide-transferase [K01000; EC 2.7.8.13]
AX27061_0717: Alanine racemase [K01775; EC 5.1.1.1]
AX27061_3938: Alanine racemase, catabolic [K01775; EC 5.1.1.1]
AX27061_0818: D-alanine--D-alanine ligase [K01921; EC 6.3.2.4]
AX27061_0816: UDP-N-acetylglucosamine--N-acetylmuramyl-(pentapeptide) pyrophosphoryl-undecaprenol N-acetylglucosamine transferase [K02563; EC 2.4.1.227]
